Carotenoid biosynthesis in Streptococcus mutans UA159
Subsystem of 210007.7 (emmamglass/PATHGENN), a genome-scale metabolic model of Streptococcus mutans UA159. It holds 4 reactions and 3 genes.
The model file names no subsystems; reactions are grouped by the subsystem or pathway that their identifiers have in BiGG, VMH, KEGG or MetaCyc, so a group may be only a fragment of its pathway.
Gene identifiers with a prefix, such as nic:DSQ20_03205, appear to be sequence matches in KEGG and can belong to other species.

1. rxn07377 (rxn07377_c)
   1'-Hydroxy-gamma-carotene => 1'-Hydroxy-gamma-carotene glucoside  (cytosol)
   Genes: nic:DSQ20_03205 or nox:C5F49_05895

2. rxn07375 (rxn07375_c)
   Hydroxychlorobactene => Hydroxychlorobactene glucoside  (cytosol)
   Genes: nic:DSQ20_03205 or nox:C5F49_05895

3. 15-cis-phytoene:acceptor oxidoreductase (rxn16538_c), EC 1.3.99.28, 1.3.99.29, 1.3.99.30
   15-cis-Phytoene + A <=> Phytofluene + AH2  (cytosol)
   Genes: muh:HYN43_000210

4. Neurosporene, hydrogen-donor:oxygen oxidoreductase (rxn06792_c), EC 1.3.5.6, 1.3.99.26, 1.3.99.30
   Neurosporene + O2 + AH2 <=> Lycopene + 2 H2O + A  (cytosol)
   Genes: muh:HYN43_000210